AGORA2 Enterococcus faecium E1574: CoA synthesis
Organism: Enterococcus faecium E1574
9 reactions and 9 genes.

- apoprotein + CoA → acyl carrier protein + H+ + adenosine 3,5-bismonophosphate(4-) in the cytosol. acyl-carrier protein synthase (EC 2.7.8.7), encoded by OI7_RS13475. MetaNetX MNXR81542.
- 2-Dehydropantoate + H+ + NADPH → NADP+ + (R)-Pantoate in the cytosol. 2-dehydropantoate 2-reductase (EC 1.1.1.169), encoded by 1138897.3.1114.peg.
- ATP + (R)-Pantothenate → D-4-Phosphopantothenate + ADP + H+ in the cytosol. Pantothenate Kinase (EC 2.7.1.33), encoded by 1138897.3.1347_7.peg. Rhea 16376; KEGG R03018; MetaNetX MNXR103050.
- D-4-Phosphopantothenate + ATP + L-cysteine → N-((R)-4-Phosphopantothenoyl)-L-cysteine + AMP + H+ + Diphosphate in the cytosol. Phosphopantothenate-Cysteine Ligase (EC 6.3.2.-, 6.3.2.5), encoded by OI7_RS11285 or OI7_RS11290. Rhea 25159; KEGG R04230; MetaNetX MNXR103120.
- N-((R)-4-Phosphopantothenoyl)-L-cysteine + H+ → CO2 + Pantetheine 4-phosphate in the cytosol. Phosphopantothenoylcysteine Decarboxylase (EC 4.1.1.36), encoded by 1138897.3.1074.peg. Rhea 16796; KEGG R03269; MetaNetX MNXR103098.
- ATP + H+ + Pantetheine 4-phosphate → Dephospho-CoA + Diphosphate in the cytosol. Phosphopantetheine Adenylyltransferase (Ec 2.7.7.3), encoded by 1138897.3.224_15.peg. MetaNetX MNXR4514.
- ATP + Dephospho-CoA → ADP + CoA + H+ in the cytosol. Dephospho Coenzyme A Kinase (EC 2.7.1.24), encoded by 1138897.3.613_12.peg. Rhea 18248; KEGG R00130; MetaNetX MNXR97762.
- ATP + pantetheine ⇌ ADP + H+ + Pantetheine 4-phosphate in the cytosol. ATP:Pantothenate 4-Phosphotransferase (EC 2.7.1.33), encoded by 1138897.3.1347_7.peg. MetaNetX MNXR5843.
- D-4-Phosphopantothenate + CTP + L-cysteine → N-((R)-4-Phosphopantothenoyl)-L-cysteine + CMP + H+ + Diphosphate in the cytosol. (R)-4-Phosphopantothenate:L-Cysteine Ligase Ec:6.3.2.5, encoded by 1138897.3.1073.peg. MetaNetX MNXR4400.